Cardiolipin Biosynthesis CL(16:0/20:4(5Z,8Z,11Z,14Z)/18:1(11Z)/20:4(5Z,8Z,11Z,14Z)) (SMP0068766, PW069779)

Organism: Mus musculus
Category: Metabolic

Summary
Cardiolipin (CL) is an important component of the inner mitochondrial membrane where it constitutes about 20% of the total lipid composition. It is essential for the optimal function of numerous enzymes that are involved in mitochondrial energy metabolism (Wikipedia). Cardiolipin biosynthesis occurs mainly in the mitochondria, but there also exists an alternative synthesis route for CDP-diacylglycerol that takes place in the endoplasmic reticulum. This second route may supplement this pathway. All membrane-localized enzymes are coloured dark green in the image. First, dihydroxyacetone phosphate (or glycerone phosphate) from glycolysis is used by the cytosolic enzyme glycerol-3-phosphate dehydrogenase [NAD(+)] to synthesize sn-glycerol 3-phosphate. Second, the mitochondrial outer membrane enzyme glycerol-3-phosphate acyltransferase esterifies an acyl-group to the sn-1 position of sn-glycerol 3-phosphate to form 1-acyl-sn-glycerol 3-phosphate (lysophosphatidic acid or LPA). Third, the enzyme 1-acyl-sn-glycerol-3-phosphate acyltransferase converts LPA into phosphatidic acid (PA or 1,2-diacyl-sn-glycerol 3-phosphate) by esterifying an acyl-group to the sn-2 position of the glycerol backbone. PA is then transferred to the inner mitochondrial membrane to continue cardiolipin synthesis. Fourth, magnesium-dependent phosphatidate cytidylyltransferase catalyzes the conversion of PA into CDP-diacylglycerol. Fifth, CDP-diacylglycerol--glycerol-3-phosphate 3-phosphatidyltransferase synthesizes phosphatidylglycerophosphate (PGP). Sixth, phosphatidylglycerophosphatase and protein-tyrosine phosphatase dephosphorylates PGP to form phosphatidylglycerol (PG). Last, cardiolipin synthase catalyzes the synthesis of cardiolipin by transferring a phosphatidyl group from a second CDP-diacylglycerol to PG. It requires a divalent metal cation cofactor.

Reactions and transport
1. NADH + Dihydroxyacetone phosphate + Hydrogen Ion => NAD + Glycerol 3-phosphate; catalysed by Glycerol-3-phosphate dehydrogenase [NAD(+)], cytoplasmic (Gpd1)
2. Palmityl-CoA + Glycerol 3-phosphate => Coenzyme A + LPA(16:0/0:0); catalysed by Glycerol-3-phosphate acyltransferase 1, mitochondrial (Gpam)
3. Arachidonyl-CoA + LPA(16:0/0:0) => Coenzyme A + PA(16:0/20:4(5Z,8Z,11Z,14Z)); catalysed by 1-acyl-sn-glycerol-3-phosphate acyltransferase epsilon (Agpat5)
4. Transport: PA(16:0/20:4(5Z,8Z,11Z,14Z)) [Mitochondrial Outer Membrane] => PA(16:0/20:4(5Z,8Z,11Z,14Z)) [Mitochondrial Inner Membrane]
5. Cytidine triphosphate + PA(16:0/20:4(5Z,8Z,11Z,14Z)) => CDP-DG(16:0/20:4(5Z,8Z,11Z,14Z)) + Pyrophosphate; catalysed by Phosphatidate cytidylyltransferase 2 (Cds2); EC 2.7.7.41
6. CDP-DG(16:0/20:4(5Z,8Z,11Z,14Z)) + Glycerol 3-phosphate => Cytidine monophosphate + PGP(16:0/20:4(5Z,8Z,11Z,14Z)); catalysed by CDP-diacylglycerol--glycerol-3-phosphate 3-phosphatidyltransferase, mitochondrial (Pgs1); EC 2.7.8.5
7. Water + PGP(16:0/20:4(5Z,8Z,11Z,14Z)) => PG(16:0/20:4(5Z,8Z,11Z,14Z)) + Phosphate; catalysed by Phosphatidylglycerophosphatase and protein-tyrosine phosphatase 1 (Ptpmt1)
8. PG(16:0/20:4(5Z,8Z,11Z,14Z)) + CDP-DG(18:1(11Z)/20:4(5Z,8Z,11Z,14Z)) => Cytidine monophosphate + CL(16:0/20:4(5Z,8Z,11Z,14Z)/18:1(11Z)/20:4(5Z,8Z,11Z,14Z)); catalysed by Cardiolipin synthase (CMP-forming) (Crls1)

Linked pathways
Glycolysis via Dihydroxyacetone phosphate

Proteins
Glycerol-3-phosphate acyltransferase 1, mitochondrial (Gpam, Q61586); Phosphatidylglycerophosphatase and protein-tyrosine phosphatase 1 (Ptpmt1, Q66GT5); CDP-diacylglycerol--glycerol-3-phosphate 3-phosphatidyltransferase, mitochondrial (Pgs1, Q8BHF7); Phosphatidate cytidylyltransferase 2 (Cds2, Q99L43); 1-acyl-sn-glycerol-3-phosphate acyltransferase epsilon (Agpat5, Q9D1E8); Cardiolipin synthase (CMP-forming) (Crls1, Q80ZM8); Glycerol-3-phosphate dehydrogenase [NAD(+)], cytoplasmic (Gpd1, P13707)

Metabolites
Arachidonyl-CoA; CDP-DG(16:0/20:4(5Z,8Z,11Z,14Z)); CDP-DG(18:1(11Z)/20:4(5Z,8Z,11Z,14Z)); CL(16:0/20:4(5Z,8Z,11Z,14Z)/18:1(11Z)/20:4(5Z,8Z,11Z,14Z)); Coenzyme A; Cytidine monophosphate; Cytidine triphosphate; Dihydroxyacetone phosphate; Glycerol 3-phosphate; Hydrogen Ion; LPA(16:0/0:0); NAD; NADH; PA(16:0/20:4(5Z,8Z,11Z,14Z)); PG(16:0/20:4(5Z,8Z,11Z,14Z)); PGP(16:0/20:4(5Z,8Z,11Z,14Z)); Palmityl-CoA; Phosphate; Pyrophosphate; Water